bin33.mdl (vicru93/Community-scale-metabolic-modelling-in-AD): Glutathione metabolism
Organism: an organism or community that the file does not name
5 reactions and 7 genes.
The model file names no subsystems; reactions are grouped by the subsystem or pathway that their identifiers have in BiGG, VMH, KEGG or MetaCyc, so a group may be only a fragment of its pathway.

reaction | equation | compartment | EC | gene rule | PMID
rxn00351_c0: gamma-L-Glutamyl-L-cysteine:glycine ligase (ADP-forming) | ATP + Glycine + gamma-Glutamylcysteine → ADP + Phosphate + GSH + H+ | cytosol | 6.3.2.3 | bin33.fa_assembly.RAST.CDS.417 and bin33.fa_assembly.RAST.CDS.418 | -
rxn00350_c0: glutathione gamma-glutamylaminopeptidase | H2O + GSH ⇌ L-Glutamate + Cys-Gly | cytosol | 3.4.19.13, 2.3.2.2 | bin33.fa_assembly.RAST.CDS.1275 | -
rxn00646_c0: L-Glutamate:L-cysteine gamma-ligase (ADP-forming) | ATP + L-Glutamate + L-Cysteine → ADP + Phosphate + H+ + gamma-Glutamylcysteine | cytosol | 6.3.2.2 | bin33.fa_assembly.RAST.CDS.417 and bin33.fa_assembly.RAST.CDS.418 | -
rxn00650_c0: L-cysteinylglycine dipeptidase | H2O + Cys-Gly ⇌ Glycine + L-Cysteine | cytosol | 3.4.11.23, 3.4.11.2, 3.4.11.1, 3.4.13.-, 3.4.13.18 | bin33.fa_assembly.RAST.CDS.97_mRNA and bin33.fa_assembly.RAST.CDS.97 | -
rxn00086_c0: glutathione:NADP+ oxidoreductase | NADP + 2 GSH ⇌ NADPH + H+ + Oxidized glutathione | cytosol | 1.6.4.2, 1.8.1.7 | bin33.fa_assembly.RAST.CDS.88 and bin33.fa_assembly.RAST.CDS.88_mRNA | -

Genes: bin33.fa_assembly.RAST.CDS.417, bin33.fa_assembly.RAST.CDS.418, bin33.fa_assembly.RAST.CDS.97_mRNA, bin33.fa_assembly.RAST.CDS.97, bin33.fa_assembly.RAST.CDS.1275, bin33.fa_assembly.RAST.CDS.88, bin33.fa_assembly.RAST.CDS.88_mRNA